Cardiolipin Biosynthesis CL(18:2(9Z,12Z)/20:5(5Z,8Z,11Z,14Z,17Z)/22:5(7Z,10Z,13Z,16Z,19Z)/22:6(4Z,7Z,10Z,13Z,16Z,19Z)) (PW302221)

Organism: Mus musculus
Category: Metabolic
Propagated by homology from PW220173

Summary:
Cardiolipin (CL) is an important component of the inner mitochondrial membrane where it constitutes about 20% of the total lipid composition. It is essential for the optimal function of numerous enzymes that are involved in mitochondrial energy metabolism (Wikipedia). Cardiolipin biosynthesis occurs mainly in the mitochondria, but there also exists an alternative synthesis route for CDP-diacylglycerol that takes place in the endoplasmic reticulum. This second route may supplement this pathway. All membrane-localized enzymes are coloured dark green in the image. First, dihydroxyacetone phosphate (or glycerone phosphate) from glycolysis is used by the cytosolic enzyme glycerol-3-phosphate dehydrogenase [NAD(+)] to synthesize sn-glycerol 3-phosphate. Second, the mitochondrial outer membrane enzyme glycerol-3-phosphate acyltransferase esterifies an acyl-group to the sn-1 position of sn-glycerol 3-phosphate to form 1-acyl-sn-glycerol 3-phosphate (lysophosphatidic acid or LPA). Third, the enzyme 1-acyl-sn-glycerol-3-phosphate acyltransferase converts LPA into phosphatidic acid (PA or 1,2-diacyl-sn-glycerol 3-phosphate) by esterifying an acyl-group to the sn-2 position of the glycerol backbone. PA is then transferred to the inner mitochondrial membrane to continue cardiolipin synthesis. Fourth, magnesium-dependent phosphatidate cytidylyltransferase catalyzes the conversion of PA into CDP-diacylglycerol. Fifth, CDP-diacylglycerol--glycerol-3-phosphate 3-phosphatidyltransferase synthesizes phosphatidylglycerophosphate (PGP). Sixth, phosphatidylglycerophosphatase and protein-tyrosine phosphatase dephosphorylates PGP to form phosphatidylglycerol (PG). Last, cardiolipin synthase catalyzes the synthesis of cardiolipin by transferring a phosphatidyl group from a second CDP-diacylglycerol to PG. It requires a divalent metal cation cofactor.

Reactions among these elements:
1. Dihydroxyacetone phosphate + NADH => Glycerol 3-phosphate + NAD; catalyst: Glycerol-3-phosphate dehydrogenase [NAD(+)], cytoplasmic (Gpd1)
2. CDP-DG(18:2(9Z,12Z)/20:5(5Z,8Z,11Z,14Z,17Z)) + Glycerol 3-phosphate => PGP(18:2(9Z,12Z)/20:5(5Z,8Z,11Z,14Z,17Z)) + Cytidine monophosphate; catalyst: CDP-diacylglycerol--glycerol-3-phosphate 3-phosphatidyltransferase, mitochondrial
3. Linoleoyl-CoA + Glycerol 3-phosphate => Coenzyme A + LysoPA(18:2(9Z,12Z)/0:0); catalyst: Glycerol-3-phosphate acyltransferase (Gpam), glycerol-3-phosphate acyltransferase
4. LysoPA(18:2(9Z,12Z)/0:0) + Eicosapentaenoyl-CoA => Coenzyme A + PA(18:2(9Z,12Z)/20:5(5Z,8Z,11Z,14Z,17Z)); catalyst: 1-Acyl-sn-glycerol-3-phosphate acyltransferase epsilon

Proteins:
Glycerol-3-phosphate dehydrogenase [NAD(+)], cytoplasmic (Gpd1, P13707); Glycerol-3-phosphate dehydrogenase [NAD(+)], cytoplasmic (Gpd1, Q5DTS5); 1-Acyl-sn-glycerol-3-phosphate acyltransferase epsilon (Agpat5, Q9D1E8); 1-acyl-sn-glycerol-3-phosphate acyltransferase epsilon (Agpat5, Q8CGN6); Phosphatidate cytidylyltransferase 2 (Cds2, Q99L43); Phosphatidate cytidylyltransferase 2 (Cds2, Q6NSU1); CDP-diacylglycerol--glycerol-3-phosphate 3-phosphatidyltransferase, mitochondrial (Pgs1, Q8BHF7); CDP-diacylglycerol--glycerol-3-phosphate 3-phosphatidyltransferase, mitochondrial (Pgs1, Q8R4R7); Phosphatidylglycerophosphatase and protein-tyrosine phosphatase 1 (Ptpmt1, Q66GT5); Phosphatidylglycerophosphatase and protein-tyrosine phosphatase 1 (Ptpmt1, Q9D622); Glycerol-3-phosphate acyltransferase; Cardiolipin synthase

Genes in the diagram:
Gpam, Crls1

Metabolites:
CDP-DG(18:2(9Z,12Z)/20:5(5Z,8Z,11Z,14Z,17Z)); CDP-DG(22:5(7Z,10Z,13Z,16Z,19Z)/22:6(4Z,7Z,10Z,13Z,16Z,19Z)); Coenzyme A; Cytidine monophosphate; Cytidine triphosphate; Dihydroxyacetone phosphate; Eicosapentaenoyl-CoA; Glycerol 3-phosphate; Hydrogen Ion; Linoleoyl-CoA; LysoPA(18:2(9Z,12Z)/0:0); NAD; NADH; PA(18:2(9Z,12Z)/20:5(5Z,8Z,11Z,14Z,17Z)); PG(16:0/16:0); PGP(18:2(9Z,12Z)/20:5(5Z,8Z,11Z,14Z,17Z)); Phosphate; Pyrophosphate; Water